A KEGG organism pathway
Organism: Microbulbifer sp. SH-1 (Prokaryotes > Bacteria > other Gammaproteobacteria > Microbulbifer)
Derived from the reference map by orthology, which does not show that the pathway is active here.
Only part of this genome's gene assignments is listed here.

Genes
alr (GNX18_17865): alanine racemase [K01775; EC 5.1.1.1]
murF (GNX18_00390): UDP-N-acetylmuramoyl-tripeptide--D-alanyl-D-alanine ligase [K01929; EC 6.3.2.10]
murG (GNX18_00410): UDP-N-acetylglucosamine--N-acetylmuramyl-(pentapeptide) pyrophosphoryl-undecaprenol N-acetylglucosamine transferase [K02563; EC 2.4.1.227]

Name of this pathway: Vancomycin resistance - Microbulbifer sp. SH-1
KEGG pathway micl01502
Class: Human Diseases > Drug resistance: antimicrobial
